Inositol phosphate metabolism in Saccharomyces cerevisiae S288C (part 2 of 2)
Subsystem of wProt1 (hongzhonglu/digital_cell_course), a genome-scale metabolic model of Saccharomyces cerevisiae S288C. It holds 201 reactions and 22 genes.
The model file names no subsystems; reactions are grouped by the subsystem or pathway that their identifiers have in BiGG, VMH, KEGG or MetaCyc, so a group may be only a fragment of its pathway.

95. PI 4,5-P2 phospholipase C (1-18:1, 2-18:1), cytoplasm (No1)
   H2O + 1-phosphatidyl-1D-myo-inositol 4,5-bisphosphate (1-18:1, 2-18:1) + 3.20233e-07 prot_P32383 -> H+ + 1D-myo-inositol 1,4,5-trisphosphate + diglyceride (1-18:1, 2-18:1)  (cytoplasm)
   Genes: PLC1

96. PI 3-P phosphatase (1-16:0, 2-16:1), cell envelope (arm)
   H2O + 1-phosphatidyl-1D-myo-inositol 3-phosphate (1-16:0, 2-16:1) -> pmet_r_3112  (cell envelope)
   Genes: INP52 or INP53

97. PI 3-P phosphatase (1-16:1, 2-16:1), cell envelope (arm)
   H2O + 1-phosphatidyl-1D-myo-inositol 3-phosphate (1-16:1, 2-16:1) -> pmet_r_3113  (cell envelope)
   Genes: INP52 or INP53

98. PI 3-P phosphatase (1-18:0, 2-16:1), cell envelope (arm)
   H2O + 1-phosphatidyl-1D-myo-inositol 3-phosphate (1-18:0, 2-16:1) -> pmet_r_3114  (cell envelope)
   Genes: INP52 or INP53

99. PI 3-P phosphatase (1-18:1, 2-16:1), cell envelope (arm)
   H2O + 1-phosphatidyl-1D-myo-inositol 3-phosphate (1-18:1, 2-16:1) -> pmet_r_3115  (cell envelope)
   Genes: INP52 or INP53

100. PI 3-P phosphatase (1-16:0, 2-18:1), cell envelope (arm)
   H2O + 1-phosphatidyl-1D-myo-inositol 3-phosphate (1-16:0, 2-18:1) -> pmet_r_3116  (cell envelope)
   Genes: INP52 or INP53

101. PI 3-P phosphatase (1-16:1, 2-18:1), cell envelope (arm)
   H2O + 1-phosphatidyl-1D-myo-inositol 3-phosphate (1-16:1, 2-18:1) -> pmet_r_3117  (cell envelope)
   Genes: INP52 or INP53

102. PI 3-P phosphatase (1-18:0, 2-18:1), cell envelope (arm)
   H2O + 1-phosphatidyl-1D-myo-inositol 3-phosphate (1-18:0, 2-18:1) -> pmet_r_3118  (cell envelope)
   Genes: INP52 or INP53

103. PI 3-P phosphatase (1-18:1, 2-18:1), cell envelope (arm)
   H2O + 1-phosphatidyl-1D-myo-inositol 3-phosphate (1-18:1, 2-18:1) -> pmet_r_3119  (cell envelope)
   Genes: INP52 or INP53

104. PI 3-P phosphatase (1-16:0, 2-16:1), cytoplasm (arm)
   H2O + 1-phosphatidyl-1D-myo-inositol 3-phosphate (1-16:0, 2-16:1) -> pmet_r_3120  (cytoplasm)
   Genes: YMR1 or INP52 or INP53

105. PI 3-P phosphatase (1-16:1, 2-16:1), cytoplasm (arm)
   H2O + 1-phosphatidyl-1D-myo-inositol 3-phosphate (1-16:1, 2-16:1) -> pmet_r_3121  (cytoplasm)
   Genes: YMR1 or INP52 or INP53

106. PI 3-P phosphatase (1-18:0, 2-16:1), cytoplasm (arm)
   H2O + 1-phosphatidyl-1D-myo-inositol 3-phosphate (1-18:0, 2-16:1) -> pmet_r_3122  (cytoplasm)
   Genes: YMR1 or INP52 or INP53

107. PI 3-P phosphatase (1-18:1, 2-16:1), cytoplasm (arm)
   H2O + 1-phosphatidyl-1D-myo-inositol 3-phosphate (1-18:1, 2-16:1) -> pmet_r_3123  (cytoplasm)
   Genes: YMR1 or INP52 or INP53

108. PI 3-P phosphatase (1-16:0, 2-18:1), cytoplasm (arm)
   H2O + 1-phosphatidyl-1D-myo-inositol 3-phosphate (1-16:0, 2-18:1) -> pmet_r_3124  (cytoplasm)
   Genes: YMR1 or INP52 or INP53

109. PI 3-P phosphatase (1-16:1, 2-18:1), cytoplasm (arm)
   H2O + 1-phosphatidyl-1D-myo-inositol 3-phosphate (1-16:1, 2-18:1) -> pmet_r_3125  (cytoplasm)
   Genes: YMR1 or INP52 or INP53

110. PI 3-P phosphatase (1-18:0, 2-18:1), cytoplasm (arm)
   H2O + 1-phosphatidyl-1D-myo-inositol 3-phosphate (1-18:0, 2-18:1) -> pmet_r_3126  (cytoplasm)
   Genes: YMR1 or INP52 or INP53

111. PI 3-P phosphatase (1-18:1, 2-18:1), cytoplasm (arm)
   H2O + 1-phosphatidyl-1D-myo-inositol 3-phosphate (1-18:1, 2-18:1) -> pmet_r_3127  (cytoplasm)
   Genes: YMR1 or INP52 or INP53

112. PI 3-P phosphatase (1-16:0, 2-16:1), ER membrane (No1)
   H2O [endoplasmic reticulum membrane] + 1-phosphatidyl-1D-myo-inositol 3-phosphate (1-16:0, 2-16:1) [endoplasmic reticulum membrane] + 3.33467e-07 prot_P32368 [cytoplasm] -> phosphate [endoplasmic reticulum membrane] + 1-phosphatidyl-1D-myo-inositol (1-16:0, 2-16:1) [endoplasmic reticulum membrane]
   Genes: SAC1

113. PI 3-P phosphatase (1-16:1, 2-16:1), ER membrane (No1)
   H2O [endoplasmic reticulum membrane] + 1-phosphatidyl-1D-myo-inositol 3-phosphate (1-16:1, 2-16:1) [endoplasmic reticulum membrane] + 3.33467e-07 prot_P32368 [cytoplasm] -> phosphate [endoplasmic reticulum membrane] + 1-phosphatidyl-1D-myo-inositol (1-16:1, 2-16:1) [endoplasmic reticulum membrane]
   Genes: SAC1

114. PI 3-P phosphatase (1-18:0, 2-16:1), ER membrane (No1)
   H2O [endoplasmic reticulum membrane] + 1-phosphatidyl-1D-myo-inositol 3-phosphate (1-18:0, 2-16:1) [endoplasmic reticulum membrane] + 3.33467e-07 prot_P32368 [cytoplasm] -> phosphate [endoplasmic reticulum membrane] + 1-phosphatidyl-1D-myo-inositol (1-18:0, 2-16:1) [endoplasmic reticulum membrane]
   Genes: SAC1

115. PI 3-P phosphatase (1-18:1, 2-16:1), ER membrane (No1)
   H2O [endoplasmic reticulum membrane] + 1-phosphatidyl-1D-myo-inositol 3-phosphate (1-18:1, 2-16:1) [endoplasmic reticulum membrane] + 3.33467e-07 prot_P32368 [cytoplasm] -> phosphate [endoplasmic reticulum membrane] + 1-phosphatidyl-1D-myo-inositol (1-18:1, 2-16:1) [endoplasmic reticulum membrane]
   Genes: SAC1

116. PI 3-P phosphatase (1-16:0, 2-18:1), ER membrane (No1)
   H2O [endoplasmic reticulum membrane] + 1-phosphatidyl-1D-myo-inositol 3-phosphate (1-16:0, 2-18:1) [endoplasmic reticulum membrane] + 3.33467e-07 prot_P32368 [cytoplasm] -> phosphate [endoplasmic reticulum membrane] + 1-phosphatidyl-1D-myo-inositol (1-16:0, 2-18:1) [endoplasmic reticulum membrane]
   Genes: SAC1

117. PI 3-P phosphatase (1-16:1, 2-18:1), ER membrane (No1)
   H2O [endoplasmic reticulum membrane] + 1-phosphatidyl-1D-myo-inositol 3-phosphate (1-16:1, 2-18:1) [endoplasmic reticulum membrane] + 3.33467e-07 prot_P32368 [cytoplasm] -> phosphate [endoplasmic reticulum membrane] + 1-phosphatidyl-1D-myo-inositol (1-16:1, 2-18:1) [endoplasmic reticulum membrane]
   Genes: SAC1

118. PI 3-P phosphatase (1-18:0, 2-18:1), ER membrane (No1)
   H2O [endoplasmic reticulum membrane] + 1-phosphatidyl-1D-myo-inositol 3-phosphate (1-18:0, 2-18:1) [endoplasmic reticulum membrane] + 3.33467e-07 prot_P32368 [cytoplasm] -> phosphate [endoplasmic reticulum membrane] + 1-phosphatidyl-1D-myo-inositol (1-18:0, 2-18:1) [endoplasmic reticulum membrane]
   Genes: SAC1

119. PI 3-P phosphatase (1-18:1, 2-18:1), ER membrane (No1)
   H2O [endoplasmic reticulum membrane] + 1-phosphatidyl-1D-myo-inositol 3-phosphate (1-18:1, 2-18:1) [endoplasmic reticulum membrane] + 3.33467e-07 prot_P32368 [cytoplasm] -> phosphate [endoplasmic reticulum membrane] + 1-phosphatidyl-1D-myo-inositol (1-18:1, 2-18:1) [endoplasmic reticulum membrane]
   Genes: SAC1

120. PI 3-P phosphatase (1-16:0, 2-16:1), Golgi membrane (No1)
   H2O [Golgi membrane] + 1-phosphatidyl-1D-myo-inositol 3-phosphate (1-16:0, 2-16:1) [Golgi membrane] + 3.33467e-07 prot_P32368 [cytoplasm] -> phosphate [Golgi membrane] + 1-phosphatidyl-1D-myo-inositol (1-16:0, 2-16:1) [Golgi membrane]
   Genes: SAC1

121. phosphatidylinositol 4-kinase (1-16:0, 2-16:1), Golgi membrane (No1)
   1-phosphatidyl-1D-myo-inositol (1-16:0, 2-16:1) [Golgi membrane] + ATP [Golgi membrane] + 0.000100281 prot_Q06389 [cytoplasm] + 0.000100281 prot_P39104 [cytoplasm] -> H+ [Golgi membrane] + ADP [Golgi membrane] + 1-phosphatidyl-1D-myo-inositol 4-phosphate (1-16:0, 2-16:1) [Golgi membrane]
   Genes: FRQ1 and PIK1

122. PI 4-P phosphatase (1-16:0, 2-16:1), Golgi membrane (No1)
   H2O [Golgi membrane] + 1-phosphatidyl-1D-myo-inositol 4-phosphate (1-16:0, 2-16:1) [Golgi membrane] + 3.33467e-07 prot_P32368 [cytoplasm] -> phosphate [Golgi membrane] + 1-phosphatidyl-1D-myo-inositol (1-16:0, 2-16:1) [Golgi membrane]
   Genes: SAC1

123. PI 3-P phosphatase (1-16:1, 2-16:1), Golgi membrane (No1)
   H2O [Golgi membrane] + 1-phosphatidyl-1D-myo-inositol 3-phosphate (1-16:1, 2-16:1) [Golgi membrane] + 3.33467e-07 prot_P32368 [cytoplasm] -> phosphate [Golgi membrane] + 1-phosphatidyl-1D-myo-inositol (1-16:1, 2-16:1) [Golgi membrane]
   Genes: SAC1

124. phosphatidylinositol 4-kinase (1-16:1, 2-16:1), Golgi membrane (No1)
   ATP [Golgi membrane] + 1-phosphatidyl-1D-myo-inositol (1-16:1, 2-16:1) [Golgi membrane] + 0.000100281 prot_Q06389 [cytoplasm] + 0.000100281 prot_P39104 [cytoplasm] -> H+ [Golgi membrane] + ADP [Golgi membrane] + 1-phosphatidyl-1D-myo-inositol 4-phosphate (1-16:1, 2-16:1) [Golgi membrane]
   Genes: FRQ1 and PIK1

125. PI 4-P phosphatase (1-16:1, 2-16:1), Golgi membrane (No1)
   H2O [Golgi membrane] + 1-phosphatidyl-1D-myo-inositol 4-phosphate (1-16:1, 2-16:1) [Golgi membrane] + 3.33467e-07 prot_P32368 [cytoplasm] -> phosphate [Golgi membrane] + 1-phosphatidyl-1D-myo-inositol (1-16:1, 2-16:1) [Golgi membrane]
   Genes: SAC1

126. PI 3-P phosphatase (1-18:0, 2-16:1), Golgi membrane (No1)
   H2O [Golgi membrane] + 1-phosphatidyl-1D-myo-inositol 3-phosphate (1-18:0, 2-16:1) [Golgi membrane] + 3.33467e-07 prot_P32368 [cytoplasm] -> phosphate [Golgi membrane] + 1-phosphatidyl-1D-myo-inositol (1-18:0, 2-16:1) [Golgi membrane]
   Genes: SAC1

127. phosphatidylinositol 4-kinase (1-18:0, 2-16:1), Golgi membrane (No1)
   ATP [Golgi membrane] + 1-phosphatidyl-1D-myo-inositol (1-18:0, 2-16:1) [Golgi membrane] + 0.000100281 prot_Q06389 [cytoplasm] + 0.000100281 prot_P39104 [cytoplasm] -> H+ [Golgi membrane] + ADP [Golgi membrane] + 1-phosphatidyl-1D-myo-inositol 4-phosphate (1-18:0, 2-16:1) [Golgi membrane]
   Genes: FRQ1 and PIK1

128. PI 4-P phosphatase (1-18:0, 2-16:1), Golgi membrane (No1)
   H2O [Golgi membrane] + 1-phosphatidyl-1D-myo-inositol 4-phosphate (1-18:0, 2-16:1) [Golgi membrane] + 3.33467e-07 prot_P32368 [cytoplasm] -> phosphate [Golgi membrane] + 1-phosphatidyl-1D-myo-inositol (1-18:0, 2-16:1) [Golgi membrane]
   Genes: SAC1

129. PI 3-P phosphatase (1-18:1, 2-16:1), Golgi membrane (No1)
   H2O [Golgi membrane] + 1-phosphatidyl-1D-myo-inositol 3-phosphate (1-18:1, 2-16:1) [Golgi membrane] + 3.33467e-07 prot_P32368 [cytoplasm] -> phosphate [Golgi membrane] + 1-phosphatidyl-1D-myo-inositol (1-18:1, 2-16:1) [Golgi membrane]
   Genes: SAC1

130. phosphatidylinositol 4-kinase (1-18:1, 2-16:1), Golgi membrane (No1)
   ATP [Golgi membrane] + 1-phosphatidyl-1D-myo-inositol (1-18:1, 2-16:1) [Golgi membrane] + 0.000100281 prot_Q06389 [cytoplasm] + 0.000100281 prot_P39104 [cytoplasm] -> H+ [Golgi membrane] + ADP [Golgi membrane] + 1-phosphatidyl-1D-myo-inositol 4-phosphate (1-18:1, 2-16:1) [Golgi membrane]
   Genes: FRQ1 and PIK1

131. PI 4-P phosphatase (1-18:1, 2-16:1), Golgi membrane (No1)
   H2O [Golgi membrane] + 1-phosphatidyl-1D-myo-inositol 4-phosphate (1-18:1, 2-16:1) [Golgi membrane] + 3.33467e-07 prot_P32368 [cytoplasm] -> phosphate [Golgi membrane] + 1-phosphatidyl-1D-myo-inositol (1-18:1, 2-16:1) [Golgi membrane]
   Genes: SAC1

132. PI 3-P phosphatase (1-16:0, 2-18:1), Golgi membrane (No1)
   H2O [Golgi membrane] + 1-phosphatidyl-1D-myo-inositol 3-phosphate (1-16:0, 2-18:1) [Golgi membrane] + 3.33467e-07 prot_P32368 [cytoplasm] -> phosphate [Golgi membrane] + 1-phosphatidyl-1D-myo-inositol (1-16:0, 2-18:1) [Golgi membrane]
   Genes: SAC1

133. phosphatidylinositol 4-kinase (1-16:0, 2-18:1), Golgi membrane (No1)
   ATP [Golgi membrane] + 1-phosphatidyl-1D-myo-inositol (1-16:0, 2-18:1) [Golgi membrane] + 0.000100281 prot_Q06389 [cytoplasm] + 0.000100281 prot_P39104 [cytoplasm] -> H+ [Golgi membrane] + ADP [Golgi membrane] + 1-phosphatidyl-1D-myo-inositol 4-phosphate (1-16:0, 2-18:1) [Golgi membrane]
   Genes: FRQ1 and PIK1

134. PI 4-P phosphatase (1-16:0, 2-18:1), Golgi membrane (No1)
   H2O [Golgi membrane] + 1-phosphatidyl-1D-myo-inositol 4-phosphate (1-16:0, 2-18:1) [Golgi membrane] + 3.33467e-07 prot_P32368 [cytoplasm] -> phosphate [Golgi membrane] + 1-phosphatidyl-1D-myo-inositol (1-16:0, 2-18:1) [Golgi membrane]
   Genes: SAC1

135. PI 3-P phosphatase (1-16:1, 2-18:1), Golgi membrane (No1)
   H2O [Golgi membrane] + 1-phosphatidyl-1D-myo-inositol 3-phosphate (1-16:1, 2-18:1) [Golgi membrane] + 3.33467e-07 prot_P32368 [cytoplasm] -> phosphate [Golgi membrane] + 1-phosphatidyl-1D-myo-inositol (1-16:1, 2-18:1) [Golgi membrane]
   Genes: SAC1

136. phosphatidylinositol 4-kinase (1-16:1, 2-18:1), Golgi membrane (No1)
   ATP [Golgi membrane] + 1-phosphatidyl-1D-myo-inositol (1-16:1, 2-18:1) [Golgi membrane] + 0.000100281 prot_Q06389 [cytoplasm] + 0.000100281 prot_P39104 [cytoplasm] -> H+ [Golgi membrane] + ADP [Golgi membrane] + 1-phosphatidyl-1D-myo-inositol 4-phosphate (1-16:1, 2-18:1) [Golgi membrane]
   Genes: FRQ1 and PIK1

137. PI 4-P phosphatase (1-16:1, 2-18:1), Golgi membrane (No1)
   H2O [Golgi membrane] + 1-phosphatidyl-1D-myo-inositol 4-phosphate (1-16:1, 2-18:1) [Golgi membrane] + 3.33467e-07 prot_P32368 [cytoplasm] -> phosphate [Golgi membrane] + 1-phosphatidyl-1D-myo-inositol (1-16:1, 2-18:1) [Golgi membrane]
   Genes: SAC1

138. PI 3-P phosphatase (1-18:0, 2-18:1), Golgi membrane (No1)
   H2O [Golgi membrane] + 1-phosphatidyl-1D-myo-inositol 3-phosphate (1-18:0, 2-18:1) [Golgi membrane] + 3.33467e-07 prot_P32368 [cytoplasm] -> phosphate [Golgi membrane] + 1-phosphatidyl-1D-myo-inositol (1-18:0, 2-18:1) [Golgi membrane]
   Genes: SAC1

139. phosphatidylinositol 4-kinase (1-18:0, 2-18:1), Golgi membrane (No1)
   ATP [Golgi membrane] + 1-phosphatidyl-1D-myo-inositol (1-18:0, 2-18:1) [Golgi membrane] + 0.000100281 prot_Q06389 [cytoplasm] + 0.000100281 prot_P39104 [cytoplasm] -> H+ [Golgi membrane] + ADP [Golgi membrane] + 1-phosphatidyl-1D-myo-inositol 4-phosphate (1-18:0, 2-18:1) [Golgi membrane]
   Genes: FRQ1 and PIK1

140. PI 4-P phosphatase (1-18:0, 2-18:1), Golgi membrane (No1)
   H2O [Golgi membrane] + 1-phosphatidyl-1D-myo-inositol 4-phosphate (1-18:0, 2-18:1) [Golgi membrane] + 3.33467e-07 prot_P32368 [cytoplasm] -> phosphate [Golgi membrane] + 1-phosphatidyl-1D-myo-inositol (1-18:0, 2-18:1) [Golgi membrane]
   Genes: SAC1

141. PI 3-P phosphatase (1-18:1, 2-18:1), Golgi membrane (No1)
   H2O [Golgi membrane] + 1-phosphatidyl-1D-myo-inositol 3-phosphate (1-18:1, 2-18:1) [Golgi membrane] + 3.33467e-07 prot_P32368 [cytoplasm] -> phosphate [Golgi membrane] + 1-phosphatidyl-1D-myo-inositol (1-18:1, 2-18:1) [Golgi membrane]
   Genes: SAC1

142. phosphatidylinositol 4-kinase (1-18:1, 2-18:1), Golgi membrane (No1)
   ATP [Golgi membrane] + 1-phosphatidyl-1D-myo-inositol (1-18:1, 2-18:1) [Golgi membrane] + 0.000100281 prot_Q06389 [cytoplasm] + 0.000100281 prot_P39104 [cytoplasm] -> H+ [Golgi membrane] + ADP [Golgi membrane] + 1-phosphatidyl-1D-myo-inositol 4-phosphate (1-18:1, 2-18:1) [Golgi membrane]
   Genes: FRQ1 and PIK1

143. PI 4-P phosphatase (1-18:1, 2-18:1), Golgi membrane (No1)
   H2O [Golgi membrane] + 1-phosphatidyl-1D-myo-inositol 4-phosphate (1-18:1, 2-18:1) [Golgi membrane] + 3.33467e-07 prot_P32368 [cytoplasm] -> phosphate [Golgi membrane] + 1-phosphatidyl-1D-myo-inositol (1-18:1, 2-18:1) [Golgi membrane]
   Genes: SAC1

144. PI 4-P phosphatase (1-16:0, 2-16:1), cell envelope (arm)
   1-phosphatidyl-1D-myo-inositol 4-phosphate (1-16:0, 2-16:1) + H2O -> pmet_r_3144  (cell envelope)
   Genes: INP52 or INP53

145. PI 4-P phosphatase (1-16:1, 2-16:1), cell envelope (arm)
   1-phosphatidyl-1D-myo-inositol 4-phosphate (1-16:1, 2-16:1) + H2O -> pmet_r_3145  (cell envelope)
   Genes: INP52 or INP53

146. PI 4-P phosphatase (1-18:0, 2-16:1), cell envelope (arm)
   1-phosphatidyl-1D-myo-inositol 4-phosphate (1-18:0, 2-16:1) + H2O -> pmet_r_3146  (cell envelope)
   Genes: INP52 or INP53

147. PI 4-P phosphatase (1-18:1, 2-16:1), cell envelope (arm)
   1-phosphatidyl-1D-myo-inositol 4-phosphate (1-18:1, 2-16:1) + H2O -> pmet_r_3147  (cell envelope)
   Genes: INP52 or INP53

148. PI 4-P phosphatase (1-16:0, 2-18:1), cell envelope (arm)
   1-phosphatidyl-1D-myo-inositol 4-phosphate (1-16:0, 2-18:1) + H2O -> pmet_r_3148  (cell envelope)
   Genes: INP52 or INP53

149. PI 4-P phosphatase (1-16:1, 2-18:1), cell envelope (arm)
   1-phosphatidyl-1D-myo-inositol 4-phosphate (1-16:1, 2-18:1) + H2O -> pmet_r_3149  (cell envelope)
   Genes: INP52 or INP53

150. PI 4-P phosphatase (1-18:0, 2-18:1), cell envelope (arm)
   1-phosphatidyl-1D-myo-inositol 4-phosphate (1-18:0, 2-18:1) + H2O -> pmet_r_3150  (cell envelope)
   Genes: INP52 or INP53

151. PI 4-P phosphatase (1-18:1, 2-18:1), cell envelope (arm)
   1-phosphatidyl-1D-myo-inositol 4-phosphate (1-18:1, 2-18:1) + H2O -> pmet_r_3151  (cell envelope)
   Genes: INP52 or INP53

152. PI 4-P phosphatase (1-16:0, 2-16:1), cytoplasm (arm)
   H2O + 1-phosphatidyl-1D-myo-inositol 4-phosphate (1-16:0, 2-16:1) -> pmet_r_3152  (cytoplasm)
   Genes: INP52 or INP53

153. PI 4-P phosphatase (1-16:1, 2-16:1), cytoplasm (arm)
   H2O + 1-phosphatidyl-1D-myo-inositol 4-phosphate (1-16:1, 2-16:1) -> pmet_r_3153  (cytoplasm)
   Genes: INP52 or INP53

154. PI 4-P phosphatase (1-18:0, 2-16:1), cytoplasm (arm)
   H2O + 1-phosphatidyl-1D-myo-inositol 4-phosphate (1-18:0, 2-16:1) -> pmet_r_3154  (cytoplasm)
   Genes: INP52 or INP53

155. PI 4-P phosphatase (1-18:1, 2-16:1), cytoplasm (arm)
   H2O + 1-phosphatidyl-1D-myo-inositol 4-phosphate (1-18:1, 2-16:1) -> pmet_r_3155  (cytoplasm)
   Genes: INP52 or INP53

156. PI 4-P phosphatase (1-16:0, 2-18:1), cytoplasm (arm)
   H2O + 1-phosphatidyl-1D-myo-inositol 4-phosphate (1-16:0, 2-18:1) -> pmet_r_3156  (cytoplasm)
   Genes: INP52 or INP53

157. PI 4-P phosphatase (1-16:1, 2-18:1), cytoplasm (arm)
   H2O + 1-phosphatidyl-1D-myo-inositol 4-phosphate (1-16:1, 2-18:1) -> pmet_r_3157  (cytoplasm)
   Genes: INP52 or INP53

158. PI 4-P phosphatase (1-18:0, 2-18:1), cytoplasm (arm)
   H2O + 1-phosphatidyl-1D-myo-inositol 4-phosphate (1-18:0, 2-18:1) -> pmet_r_3158  (cytoplasm)
   Genes: INP52 or INP53

159. PI 4-P phosphatase (1-18:1, 2-18:1), cytoplasm (arm)
   H2O + 1-phosphatidyl-1D-myo-inositol 4-phosphate (1-18:1, 2-18:1) -> pmet_r_3159  (cytoplasm)
   Genes: INP52 or INP53

160. PI 3,5-P2 phosphatase (1-16:0, 2-16:1), cell envelope (arm)
   H2O + 1-phosphatidyl-1D-myo-inositol 3,5-bisphosphate (1-16:0, 2-16:1) -> pmet_r_3176  (cell envelope)
   Genes: INP52 or INP53

161. PI 3,5-P2 phosphatase (1-16:1, 2-16:1), cell envelope (arm)
   H2O + 1-phosphatidyl-1D-myo-inositol 3,5-bisphosphate (1-16:1, 2-16:1) -> pmet_r_3177  (cell envelope)
   Genes: INP52 or INP53

162. PI 3,5-P2 phosphatase (1-18:0, 2-16:1), cell envelope (arm)
   H2O + 1-phosphatidyl-1D-myo-inositol 3,5-bisphosphate (1-18:0, 2-16:1) -> pmet_r_3178  (cell envelope)
   Genes: INP52 or INP53

163. PI 3,5-P2 phosphatase (1-18:1, 2-16:1), cell envelope (arm)
   H2O + 1-phosphatidyl-1D-myo-inositol 3,5-bisphosphate (1-18:1, 2-16:1) -> pmet_r_3179  (cell envelope)
   Genes: INP52 or INP53

164. PI 3,5-P2 phosphatase (1-16:0, 2-18:1), cell envelope (arm)
   H2O + 1-phosphatidyl-1D-myo-inositol 3,5-bisphosphate (1-16:0, 2-18:1) -> pmet_r_3180  (cell envelope)
   Genes: INP52 or INP53

165. PI 3,5-P2 phosphatase (1-16:1, 2-18:1), cell envelope (arm)
   H2O + 1-phosphatidyl-1D-myo-inositol 3,5-bisphosphate (1-16:1, 2-18:1) -> pmet_r_3181  (cell envelope)
   Genes: INP52 or INP53

166. PI 3,5-P2 phosphatase (1-18:0, 2-18:1), cell envelope (arm)
   H2O + 1-phosphatidyl-1D-myo-inositol 3,5-bisphosphate (1-18:0, 2-18:1) -> pmet_r_3182  (cell envelope)
   Genes: INP52 or INP53

167. PI 3,5-P2 phosphatase (1-18:1, 2-18:1), cell envelope (arm)
   H2O + 1-phosphatidyl-1D-myo-inositol 3,5-bisphosphate (1-18:1, 2-18:1) -> pmet_r_3183  (cell envelope)
   Genes: INP52 or INP53

168. PI 3,5-P2 phosphatase (1-16:0, 2-16:1), cytoplasm (arm)
   H2O + 1-phosphatidyl-1D-myo-inositol 3,5-bisphosphate (1-16:0, 2-16:1) -> pmet_r_3184  (cytoplasm)
   Genes: INP52 or INP53

169. PI 3,5-P2 phosphatase (1-16:1, 2-16:1), cytoplasm (arm)
   H2O + 1-phosphatidyl-1D-myo-inositol 3,5-bisphosphate (1-16:1, 2-16:1) -> pmet_r_3185  (cytoplasm)
   Genes: INP52 or INP53

170. PI 3,5-P2 phosphatase (1-18:0, 2-16:1), cytoplasm (arm)
   H2O + 1-phosphatidyl-1D-myo-inositol 3,5-bisphosphate (1-18:0, 2-16:1) -> pmet_r_3186  (cytoplasm)
   Genes: INP52 or INP53

171. PI 3,5-P2 phosphatase (1-18:1, 2-16:1), cytoplasm (arm)
   H2O + 1-phosphatidyl-1D-myo-inositol 3,5-bisphosphate (1-18:1, 2-16:1) -> pmet_r_3187  (cytoplasm)
   Genes: INP52 or INP53

172. PI 3,5-P2 phosphatase (1-16:0, 2-18:1), cytoplasm (arm)
   H2O + 1-phosphatidyl-1D-myo-inositol 3,5-bisphosphate (1-16:0, 2-18:1) -> pmet_r_3188  (cytoplasm)
   Genes: INP52 or INP53

173. PI 3,5-P2 phosphatase (1-16:1, 2-18:1), cytoplasm (arm)
   H2O + 1-phosphatidyl-1D-myo-inositol 3,5-bisphosphate (1-16:1, 2-18:1) -> pmet_r_3189  (cytoplasm)
   Genes: INP52 or INP53

174. PI 3,5-P2 phosphatase (1-18:0, 2-18:1), cytoplasm (arm)
   H2O + 1-phosphatidyl-1D-myo-inositol 3,5-bisphosphate (1-18:0, 2-18:1) -> pmet_r_3190  (cytoplasm)
   Genes: INP52 or INP53

175. PI 3,5-P2 phosphatase (1-18:1, 2-18:1), cytoplasm (arm)
   H2O + 1-phosphatidyl-1D-myo-inositol 3,5-bisphosphate (1-18:1, 2-18:1) -> pmet_r_3191  (cytoplasm)
   Genes: INP52 or INP53

176. PI 4,5-P2 phosphatase (1-16:0, 2-16:1), cytoplasm (arm)
   H2O + 1-phosphatidyl-1D-myo-inositol 4,5-bisphosphate (1-16:0, 2-16:1) -> pmet_r_3200  (cytoplasm)
   Genes: INP51 or INP52 or INP53

177. PI 4,5-P2 phosphatase (1-16:1, 2-16:1), cytoplasm (arm)
   H2O + 1-phosphatidyl-1D-myo-inositol 4,5-bisphosphate (1-16:1, 2-16:1) -> pmet_r_3201  (cytoplasm)
   Genes: INP51 or INP52 or INP53

178. PI 4,5-P2 phosphatase (1-18:0, 2-16:1), cytoplasm (arm)
   H2O + 1-phosphatidyl-1D-myo-inositol 4,5-bisphosphate (1-18:0, 2-16:1) -> pmet_r_3202  (cytoplasm)
   Genes: INP51 or INP52 or INP53

179. PI 4,5-P2 phosphatase (1-18:1, 2-16:1), cytoplasm (arm)
   H2O + 1-phosphatidyl-1D-myo-inositol 4,5-bisphosphate (1-18:1, 2-16:1) -> pmet_r_3203  (cytoplasm)
   Genes: INP51 or INP52 or INP53

180. PI 4,5-P2 phosphatase (1-16:0, 2-18:1), cytoplasm (arm)
   H2O + 1-phosphatidyl-1D-myo-inositol 4,5-bisphosphate (1-16:0, 2-18:1) -> pmet_r_3204  (cytoplasm)
   Genes: INP51 or INP52 or INP53

181. PI 4,5-P2 phosphatase (1-16:1, 2-18:1), cytoplasm (arm)
   H2O + 1-phosphatidyl-1D-myo-inositol 4,5-bisphosphate (1-16:1, 2-18:1) -> pmet_r_3205  (cytoplasm)
   Genes: INP51 or INP52 or INP53

182. PI 4,5-P2 phosphatase (1-18:0, 2-18:1), cytoplasm (arm)
   H2O + 1-phosphatidyl-1D-myo-inositol 4,5-bisphosphate (1-18:0, 2-18:1) -> pmet_r_3206  (cytoplasm)
   Genes: INP51 or INP52 or INP53

183. PI 4,5-P2 phosphatase (1-18:1, 2-18:1), cytoplasm (arm)
   H2O + 1-phosphatidyl-1D-myo-inositol 4,5-bisphosphate (1-18:1, 2-18:1) -> pmet_r_3207  (cytoplasm)
   Genes: INP51 or INP52 or INP53

184. PI 4,5-P2 phosphatase (1-16:0, 2-16:1), ER membrane (No1)
   H2O [endoplasmic reticulum membrane] + 1-phosphatidyl-1D-myo-inositol 4,5-bisphosphate (1-16:0, 2-16:1) [endoplasmic reticulum membrane] + 2.52525e-05 prot_Q08227 [cytoplasm] -> phosphate [endoplasmic reticulum membrane] + 1-phosphatidyl-1D-myo-inositol 4-phosphate (1-16:0, 2-16:1) [endoplasmic reticulum membrane]
   Genes: INP54

185. PI 4-P phosphatase (1-16:0, 2-16:1), ER membrane (No1)
   H2O [endoplasmic reticulum membrane] + 1-phosphatidyl-1D-myo-inositol 4-phosphate (1-16:0, 2-16:1) [endoplasmic reticulum membrane] + 3.33467e-07 prot_P32368 [cytoplasm] -> phosphate [endoplasmic reticulum membrane] + 1-phosphatidyl-1D-myo-inositol (1-16:0, 2-16:1) [endoplasmic reticulum membrane]
   Genes: SAC1

186. PI 4,5-P2 phosphatase (1-16:1, 2-16:1), ER membrane (No1)
   H2O [endoplasmic reticulum membrane] + 1-phosphatidyl-1D-myo-inositol 4,5-bisphosphate (1-16:1, 2-16:1) [endoplasmic reticulum membrane] + 2.52525e-05 prot_Q08227 [cytoplasm] -> phosphate [endoplasmic reticulum membrane] + 1-phosphatidyl-1D-myo-inositol 4-phosphate (1-16:1, 2-16:1) [endoplasmic reticulum membrane]
   Genes: INP54

187. PI 4-P phosphatase (1-16:1, 2-16:1), ER membrane (No1)
   H2O [endoplasmic reticulum membrane] + 1-phosphatidyl-1D-myo-inositol 4-phosphate (1-16:1, 2-16:1) [endoplasmic reticulum membrane] + 3.33467e-07 prot_P32368 [cytoplasm] -> phosphate [endoplasmic reticulum membrane] + 1-phosphatidyl-1D-myo-inositol (1-16:1, 2-16:1) [endoplasmic reticulum membrane]
   Genes: SAC1

188. PI 4,5-P2 phosphatase (1-18:0, 2-16:1), ER membrane (No1)
   H2O [endoplasmic reticulum membrane] + 1-phosphatidyl-1D-myo-inositol 4,5-bisphosphate (1-18:0, 2-16:1) [endoplasmic reticulum membrane] + 2.52525e-05 prot_Q08227 [cytoplasm] -> phosphate [endoplasmic reticulum membrane] + 1-phosphatidyl-1D-myo-inositol 4-phosphate (1-18:0, 2-16:1) [endoplasmic reticulum membrane]
   Genes: INP54

189. PI 4-P phosphatase (1-18:0, 2-16:1), ER membrane (No1)
   H2O [endoplasmic reticulum membrane] + 1-phosphatidyl-1D-myo-inositol 4-phosphate (1-18:0, 2-16:1) [endoplasmic reticulum membrane] + 3.33467e-07 prot_P32368 [cytoplasm] -> phosphate [endoplasmic reticulum membrane] + 1-phosphatidyl-1D-myo-inositol (1-18:0, 2-16:1) [endoplasmic reticulum membrane]
   Genes: SAC1

190. PI 4,5-P2 phosphatase (1-18:1, 2-16:1), ER membrane (No1)
   H2O [endoplasmic reticulum membrane] + 1-phosphatidyl-1D-myo-inositol 4,5-bisphosphate (1-18:1, 2-16:1) [endoplasmic reticulum membrane] + 2.52525e-05 prot_Q08227 [cytoplasm] -> phosphate [endoplasmic reticulum membrane] + 1-phosphatidyl-1D-myo-inositol 4-phosphate (1-18:1, 2-16:1) [endoplasmic reticulum membrane]
   Genes: INP54

191. PI 4-P phosphatase (1-18:1, 2-16:1), ER membrane (No1)
   H2O [endoplasmic reticulum membrane] + 1-phosphatidyl-1D-myo-inositol 4-phosphate (1-18:1, 2-16:1) [endoplasmic reticulum membrane] + 3.33467e-07 prot_P32368 [cytoplasm] -> phosphate [endoplasmic reticulum membrane] + 1-phosphatidyl-1D-myo-inositol (1-18:1, 2-16:1) [endoplasmic reticulum membrane]
   Genes: SAC1

192. PI 4,5-P2 phosphatase (1-16:0, 2-18:1), ER membrane (No1)
   H2O [endoplasmic reticulum membrane] + 1-phosphatidyl-1D-myo-inositol 4,5-bisphosphate (1-16:0, 2-18:1) [endoplasmic reticulum membrane] + 2.52525e-05 prot_Q08227 [cytoplasm] -> phosphate [endoplasmic reticulum membrane] + 1-phosphatidyl-1D-myo-inositol 4-phosphate (1-16:0, 2-18:1) [endoplasmic reticulum membrane]
   Genes: INP54

193. PI 4-P phosphatase (1-16:0, 2-18:1), ER membrane (No1)
   H2O [endoplasmic reticulum membrane] + 1-phosphatidyl-1D-myo-inositol 4-phosphate (1-16:0, 2-18:1) [endoplasmic reticulum membrane] + 3.33467e-07 prot_P32368 [cytoplasm] -> phosphate [endoplasmic reticulum membrane] + 1-phosphatidyl-1D-myo-inositol (1-16:0, 2-18:1) [endoplasmic reticulum membrane]
   Genes: SAC1

194. PI 4,5-P2 phosphatase (1-16:1, 2-18:1), ER membrane (No1)
   H2O [endoplasmic reticulum membrane] + 1-phosphatidyl-1D-myo-inositol 4,5-bisphosphate (1-16:1, 2-18:1) [endoplasmic reticulum membrane] + 2.52525e-05 prot_Q08227 [cytoplasm] -> phosphate [endoplasmic reticulum membrane] + 1-phosphatidyl-1D-myo-inositol 4-phosphate (1-16:1, 2-18:1) [endoplasmic reticulum membrane]
   Genes: INP54

195. PI 4-P phosphatase (1-16:1, 2-18:1), ER membrane (No1)
   H2O [endoplasmic reticulum membrane] + 1-phosphatidyl-1D-myo-inositol 4-phosphate (1-16:1, 2-18:1) [endoplasmic reticulum membrane] + 3.33467e-07 prot_P32368 [cytoplasm] -> phosphate [endoplasmic reticulum membrane] + 1-phosphatidyl-1D-myo-inositol (1-16:1, 2-18:1) [endoplasmic reticulum membrane]
   Genes: SAC1

196. PI 4,5-P2 phosphatase (1-18:0, 2-18:1), ER membrane (No1)
   H2O [endoplasmic reticulum membrane] + 1-phosphatidyl-1D-myo-inositol 4,5-bisphosphate (1-18:0, 2-18:1) [endoplasmic reticulum membrane] + 2.52525e-05 prot_Q08227 [cytoplasm] -> phosphate [endoplasmic reticulum membrane] + 1-phosphatidyl-1D-myo-inositol 4-phosphate (1-18:0, 2-18:1) [endoplasmic reticulum membrane]
   Genes: INP54

197. PI 4-P phosphatase (1-18:0, 2-18:1), ER membrane (No1)
   H2O [endoplasmic reticulum membrane] + 1-phosphatidyl-1D-myo-inositol 4-phosphate (1-18:0, 2-18:1) [endoplasmic reticulum membrane] + 3.33467e-07 prot_P32368 [cytoplasm] -> phosphate [endoplasmic reticulum membrane] + 1-phosphatidyl-1D-myo-inositol (1-18:0, 2-18:1) [endoplasmic reticulum membrane]
   Genes: SAC1

198. PI 4,5-P2 phosphatase (1-18:1, 2-18:1), ER membrane (No1)
   H2O [endoplasmic reticulum membrane] + 1-phosphatidyl-1D-myo-inositol 4,5-bisphosphate (1-18:1, 2-18:1) [endoplasmic reticulum membrane] + 2.52525e-05 prot_Q08227 [cytoplasm] -> phosphate [endoplasmic reticulum membrane] + 1-phosphatidyl-1D-myo-inositol 4-phosphate (1-18:1, 2-18:1) [endoplasmic reticulum membrane]
   Genes: INP54

199. PI 4-P phosphatase (1-18:1, 2-18:1), ER membrane (No1)
   H2O [endoplasmic reticulum membrane] + 1-phosphatidyl-1D-myo-inositol 4-phosphate (1-18:1, 2-18:1) [endoplasmic reticulum membrane] + 3.33467e-07 prot_P32368 [cytoplasm] -> phosphate [endoplasmic reticulum membrane] + 1-phosphatidyl-1D-myo-inositol (1-18:1, 2-18:1) [endoplasmic reticulum membrane]
   Genes: SAC1

200. triose-phosphate isomerase (No1)
   dihydroxyacetone phosphate + 3.20667e-08 prot_P00942 -> glyceraldehyde 3-phosphate  (cytoplasm)
   Genes: TPI1

201. triose-phosphate isomerase (reversible) (No1)
   glyceraldehyde 3-phosphate + 3.20667e-08 prot_P00942 -> dihydroxyacetone phosphate  (cytoplasm)
   Genes: TPI1